Cardiolipin Biosynthesis CL(16:1(9Z)/16:1(9Z)/18:1(11Z)/18:3(9Z,12Z,15Z)) (SMP0083957, PW084975)

Organism: Caenorhabditis elegans
Category: Metabolite Pathway / Metabolic

Description:
Cardiolipin (CL) is an important component of the inner mitochondrial membrane where it constitutes about 20% of the total lipid composition. It is essential for the optimal function of numerous enzymes that are involved in mitochondrial energy metabolism (Wikipedia). Cardiolipin biosynthesis occurs mainly in the mitochondria, but there also exists an alternative synthesis route for CDP-diacylglycerol that takes place in the endoplasmic reticulum. This second route may supplement this pathway. All membrane-localized enzymes are coloured dark green in the image. First, dihydroxyacetone phosphate (or glycerone phosphate) from glycolysis is used by the cytosolic enzyme glycerol-3-phosphate dehydrogenase [NAD(+)] to synthesize sn-glycerol 3-phosphate. Second, the mitochondrial outer membrane enzyme glycerol-3-phosphate acyltransferase esterifies an acyl-group to the sn-1 position of sn-glycerol 3-phosphate to form 1-acyl-sn-glycerol 3-phosphate (lysophosphatidic acid or LPA). Third, the enzyme 1-acyl-sn-glycerol-3-phosphate acyltransferase converts LPA into phosphatidic acid (PA or 1,2-diacyl-sn-glycerol 3-phosphate) by esterifying an acyl-group to the sn-2 position of the glycerol backbone. PA is then transferred to the inner mitochondrial membrane to continue cardiolipin synthesis. Fourth, magnesium-dependent phosphatidate cytidylyltransferase catalyzes the conversion of PA into CDP-diacylglycerol. Fifth, CDP-diacylglycerol--glycerol-3-phosphate 3-phosphatidyltransferase synthesizes phosphatidylglycerophosphate (PGP). Sixth, phosphatidylglycerophosphatase and protein-tyrosine phosphatase dephosphorylates PGP to form phosphatidylglycerol (PG). Last, cardiolipin synthase catalyzes the synthesis of cardiolipin by transferring a phosphatidyl group from a second CDP-diacylglycerol to PG.

Proteins:
Probable glycerol-3-phosphate dehydrogenase 2 (gpdh-2, P34517); Probable cardiolipin synthase (CMP-forming) (crls-1, O01916); Uncharacterized protein (F13D11.3, Q19388); CDP-diacylglycerol--glycerol-3-phosphate 3-phosphatidyltransferase (pgs-1, Q9BL79); Phosphatidate cytidylyltransferase (cdgs-1, P53439); Putative 1-acyl-sn-glycerol-3-phosphate acyltransferase acl-1 (acl-1, Q93841); Probable glycerol-3-phosphate acyltransferase, mitochondrial (acl-6, Q22949)

Metabolites:
CDP-DG(16:1(9Z)/16:1(9Z)); CDP-DG(18:1(11Z)/18:3(9Z,12Z,15Z)); CL(16:1(9Z)/16:1(9Z)/18:1(11Z)/18:3(9Z,12Z,15Z)); Coenzyme A; Cytidine monophosphate; Cytidine triphosphate; Dihydroxyacetone phosphate; Glycerol 3-phosphate; Hydrogen Ion; LPA(16:1(9Z)/0:0); NAD; NADH; PA(16:1(9Z)/16:1(9Z)); PG(16:1(9Z)/16:1(9Z)); PGP(16:1(9Z)/16:1(9Z)); Palmitoleyl-CoA; Phosphate; Pyrophosphate; Water

Reactions:
1. NADH + Dihydroxyacetone phosphate + Hydrogen Ion => NAD + Glycerol 3-phosphate; catalyst: Glycerol-3-phosphate dehydrogenase [NAD(+)], cytoplasmic (gpdh-2)
2. Palmitoleyl-CoA + Glycerol 3-phosphate => Coenzyme A + LPA(16:1(9Z)/0:0); catalyst: Probable glycerol-3-phosphate acyltransferase, mitochondrial (acl-6)
3. LPA(16:1(9Z)/0:0) + Palmitoleyl-CoA => Coenzyme A + PA(16:1(9Z)/16:1(9Z)); catalyst: Putative 1-acyl-sn-glycerol-3-phosphate acyltransferase acl-1 (acl-1)
4. Transport: PA(16:1(9Z)/16:1(9Z)) [Mitochondrial Outer Membrane] => PA(16:1(9Z)/16:1(9Z)) [Mitochondrial Inner Membrane]
5. Cytidine triphosphate + PA(16:1(9Z)/16:1(9Z)) => CDP-DG(16:1(9Z)/16:1(9Z)) + Pyrophosphate; catalyst: Phosphatidate cytidylyltransferase (cdgs-1); EC 2.7.7.41
6. CDP-DG(16:1(9Z)/16:1(9Z)) + Glycerol 3-phosphate => Cytidine monophosphate + PGP(16:1(9Z)/16:1(9Z)); catalyst: CDP-diacylglycerol--glycerol-3-phosphate 3-phosphatidyltransferase (pgs-1); EC 2.7.8.5
7. PGP(16:1(9Z)/16:1(9Z)) + Water => PG(16:1(9Z)/16:1(9Z)) + Phosphate; catalyst: Uncharacterized protein (F13D11.3)
8. PG(16:1(9Z)/16:1(9Z)) + CDP-DG(18:1(11Z)/18:3(9Z,12Z,15Z)) => Cytidine monophosphate + CL(16:1(9Z)/16:1(9Z)/18:1(11Z)/18:3(9Z,12Z,15Z)); catalyst: Probable cardiolipin synthase (CMP-forming) (crls-1)

Linked pathways:
Glycolysis via Dihydroxyacetone phosphate

References:
PMID 22409430, PMID 28978773, PMID 26121959, PMID 7906398, PMID 9851916, PMID 24449268